Fatty Acid Metabolism in an organism or community that the file does not name
Subsystem of SRR9205809.asm1 (Gibbons-Lab/2021_microbiome_course_data), a genome-scale metabolic model of an organism or community that the file does not name. It holds 16 reactions and 6 genes.
The model file names no subsystems; reactions are grouped by the subsystem or pathway that their identifiers have in BiGG, VMH, KEGG or MetaCyc, so a group may be only a fragment of its pathway.

reaction | equation | compartment | EC | gene rule | PMID
Fatty acid  CoA ligase  tetradecenoate | ATP + CoA + Tetradecenoate (n-C14:1) => AMP + Diphosphate + Tetradecenoyl-CoA (n-C14:1CoA) | cytosol | 6.2.1.3 | k141_30_153 or k141_48_494 or k141_62_33 | -
Fatty acid  CoA ligase  hexanoate | ATP + CoA + Hexanoate (n-C6:0) => AMP + Hexanoyl-CoA (n-C6:0CoA) + Diphosphate | cytosol | - | k141_30_153 | -
Malonyl-CoA Decarboxylase cytoplasmic | H+ + Malonyl CoA => Acetyl-CoA + CO2 | cytosol | 4.1.1.9 | k141_27_104 | -
Fatty acid synthase  n C80   lumped reaction | Acetyl-CoA + 8 H+ + 3 Malonyl CoA + 6 NADPH => 3 CO2 + 4 CoA + 2 H2O + 6 NADP+ + Octanoate (n-C8:0) | cytosol | 2.3.1.85 | k141_52_57 | -
Fatty acid synthase  n C100 | 3 H+ + Malonyl CoA + 2 NADPH + Octanoate (n-C8:0) => CO2 + CoA + Decanoate (n-C10:0) + H2O + 2 NADP+ | cytosol | 2.3.1.85 | k141_52_57 | -
Fatty acid synthase  n C120 | Decanoate (n-C10:0) + 3 H+ + Malonyl CoA + 2 NADPH => CO2 + CoA + Dodecanoate (n-C12:0) + H2O + 2 NADP+ | cytosol | 2.3.1.85 | k141_52_57 | -
Fatty acid synthase  n C140 | Dodecanoate (n-C12:0) + 3 H+ + Malonyl CoA + 2 NADPH => CO2 + CoA + H2O + 2 NADP+ + Tetradecanoate (n-C14:0) | cytosol | 2.3.1.85 | k141_48_116 or k141_52_57 | -
Fatty acid synthase  n C160 | 3 H+ + Malonyl CoA + 2 NADPH + Tetradecanoate (n-C14:0) => CO2 + CoA + H2O + Hexadecanoate (n-C16:0) + 2 NADP+ | cytosol | 2.3.1.85 | k141_52_57 | -
Fatty acid synthase  n C180 | 3 H+ + Hexadecanoate (n-C16:0) + Malonyl CoA + 2 NADPH => CO2 + CoA + H2O + 2 NADP+ + Octadecanoate (n-C18:0) | cytosol | 2.3.1.85 | k141_52_57 | -
Fatty acid oxidation (octadecanoate) | ATP + 9 CoA + 8 FAD + 8 H2O + 8 NAD+ + Octadecanoate (n-C18:0) => 9 Acetyl-CoA + AMP + 8 FADH2 + 8 H+ + 8 NADH + Diphosphate | cytosol | - | - | -
Fatty acid synthase  n C181 | 4 H+ + Hexadecanoate (n-C16:0) + Malonyl CoA + 3 NADPH + O2 => CO2 + CoA + 3 H2O + 3 NADP+ + Octadecenoate (n-C18:1) | cytosol | - | k141_52_57 | -
Fatty acid synthase  n C161 | 4 H+ + Malonyl CoA + 3 NADPH + O2 + Tetradecanoate (n-C14:0) => CO2 + CoA + 3 H2O + Hexadecenoate (n-C16:1) + 3 NADP+ | cytosol | - | k141_52_57 | -
FAO11 | ATP + 8 CoA + 6 FAD + 7 H2O + Hexadecenoate (n-C16:1) + 7 NAD+ => 8 Acetyl-CoA + AMP + 6 FADH2 + 7 H+ + 7 NADH + Diphosphate | cytosol | - | - | -
Long-Chain-Fatty-Acid Coenzyme A Ligase | ATP + CoA + Dodecanoate (n-C12:0) => AMP + Dodecanoyl-CoA (n-C12:0CoA) + Diphosphate | cytosol | - | k141_30_153 or k141_48_494 or k141_62_33 | -
Fatty acid CoA thioesterase  pentanoate | H2O + Pentanoyl-CoA => CoA + H+ + Pentanoate | cytosol | - | - | -
Fatty acid  CoA ligase  pentanoate | ATP + CoA + Pentanoate => AMP + Diphosphate + Pentanoyl-CoA | cytosol | - | k141_30_153 | -

Genes: k141_30_153, k141_48_494, k141_62_33, k141_52_57, k141_48_116, k141_27_104